YL44 (AGStecher/OMM12-Resource): L-lysine biosynthesis I
Organism: Akkermansia muciniphila
7 reactions and 6 genes.

- H+ + meso-2,6-Diaminopimelate -> CO2 + L-Lysine in the cytosol. meso-2,6-diaminoheptanedioate carboxy-lyase (L-lysine-forming) (EC 4.1.1.20), encoded by QQR32846_1. KEGG R00451; MetaNetX MNXR97141.
- ATP + L-Aspartate <-> ADP + 4-Phospho-L-aspartate in the cytosol. ATP:L-aspartate 4-phosphotransferase (EC 2.7.2.4), encoded by QQR34045_1. KEGG R00480; MetaNetX MNXR96085.
- Phosphate + NADP + L-Aspartate4-semialdehyde <-> H+ + NADPH + 4-Phospho-L-aspartate in the cytosol. L-Aspartate-4-semialdehyde:NADP+ oxidoreductase (phosphorylating) (EC 1.2.1.11), encoded by QQR33411_1. KEGG R02291; MetaNetX MNXR96039.
- Pyruvate + L-Aspartate4-semialdehyde -> H2O + H+ + (2S,4S)-4-Hydroxy-2,3,4,5-tetrahydrodipicolinate in the cytosol. L-Aspartate-4-semialdehyde hydro-lyase (adding pyruvate and cyclizing) (EC 4.3.3.7, 4.2.1.52), encoded by QQR32412_1.
- H+ + NADH + (2S,4S)-4-Hydroxy-2,3,4,5-tetrahydrodipicolinate -> H2O + NAD + tetrahydrodipicolinate in the cytosol. 2,3,4,5-Tetrahydrodipicolinate:NAD+ oxidoreductase (EC 1.17.1.8, 1.3.1.26), encoded by QQR32411_1.
- H+ + NADPH + (2S,4S)-4-Hydroxy-2,3,4,5-tetrahydrodipicolinate -> H2O + NADP + tetrahydrodipicolinate in the cytosol. 2,3,4,5-Tetrahydrodipicolinate:NADP+ oxidoreductase (EC 1.17.1.8, 1.3.1.26), encoded by QQR32411_1.
- 2-Oxoglutarate + N-Succinyl-L-2,6-diaminopimelate <-> L-Glutamate + N-Succinyl-L-2-amino-6-oxopimelate in the cytosol. N-Succinyl-L-2,6-diaminoheptanedioate:2-oxoglutarate amino-transferase (EC 2.6.1.17), encoded by QQR33030_1. KEGG R04475; MetaNetX MNXR104301.

Genes: QQR32846_1, QQR34045_1, QQR33411_1, QQR32412_1, QQR32411_1, QQR33030_1